trehalose degradation II (cytosolic) in an organism or community that the file does not name
Subsystem of CA (cumbof/muODE), a genome-scale metabolic model of an organism or community that the file does not name. It holds 37 reactions.

1. ATP:D-glucose 6-phosphotransferase, EC 2.7.1.1, 2.7.1.2
   D-Glucose + ATP → H+ + ADP + D-glucose-6-phosphate  (cytosol)

2. ITP:D-glucose 6-phosphotransferase, EC 2.7.1.1, 2.7.1.2
   D-Glucose + ITP → H+ + D-glucose-6-phosphate + IDP  (cytosol)

3. ATP:D-fructose 6-phosphotransferase, EC 2.7.1.4
   ATP + D-Fructose → H+ + ADP + D-fructose-6-phosphate  (cytosol)

4. ITP:D-fructose 6-phosphotransferase, EC 2.7.1.1, 2.7.1.2
   ITP + D-Fructose → H+ + IDP + D-fructose-6-phosphate  (cytosol)

5. dATP:D-glucose 6-phosphotransferase, EC 2.7.1.1, 2.7.1.2
   D-Glucose + dATP → H+ + D-glucose-6-phosphate + dADP  (cytosol)

6. dATP:D-fructose 6-phosphotransferase, EC 2.7.1.1, 2.7.1.2
   D-Fructose + dATP → H+ + D-fructose-6-phosphate + dADP  (cytosol)

7. ATP:D-mannose 6-phosphotransferase, EC 2.7.1.1, 2.7.1.2
   ATP + D-Mannose → H+ + ADP + D-mannose-6-phosphate  (cytosol)

8. ITP:D-mannose 6-phosphotransferase, EC 2.7.1.1, 2.7.1.2
   ITP + D-Mannose → H+ + IDP + D-mannose-6-phosphate  (cytosol)

9. dATP:D-mannose 6-phosphotransferase, EC 2.7.1.1, 2.7.1.2
   dATP + D-Mannose → H+ + D-mannose-6-phosphate + dADP  (cytosol)

10. ATP:beta-D-glucose 6-phosphotransferase, EC 2.7.1.1, 2.7.1.2
   beta-D-Glucose + ATP → H+ + ADP + beta-D-Glucose 6-phosphate  (cytosol)

11. ATP:D-glucosamine 6-phosphotransferase, EC 2.7.1.1, 2.7.1.2
   ATP + GLUM → H+ + ADP + D-Glucosamine phosphate  (cytosol)

12. ITP:D-glucosamine 6-phosphotransferase, EC 2.7.1.1, 2.7.1.2
   ITP + GLUM → H+ + IDP + D-Glucosamine phosphate  (cytosol)

13. dATP:D-glucosamine 6-phosphotransferase, EC 2.7.1.1, 2.7.1.2
   dATP + GLUM → H+ + D-Glucosamine phosphate + dADP  (cytosol)

14. ATP:D-hexose 6-phosphotransferase, EC 2.7.1.1, 2.7.1.2
   ATP + D-Hexose → ADP + D-Hexose 6-phosphate  (cytosol)

15. ITP:D-hexose 6-phosphotransferase, EC 2.7.1.1, 2.7.1.2
   ITP + D-Hexose → IDP + D-Hexose 6-phosphate  (cytosol)

16. dATP:D-hexose 6-phosphotransferase, EC 2.7.1.1, 2.7.1.2
   dATP + D-Hexose → dADP + D-Hexose 6-phosphate  (cytosol)

17. ATP:D-hexose 6-phosphotransferase, EC 2.7.1.1, 2.7.1.2
   ATP + Sorbitol → H+ + ADP + Sorbitol 6-phosphate  (cytosol)

18. ITP:D-hexose 6-phosphotransferase, EC 2.7.1.1, 2.7.1.2
   ITP + Sorbitol → H+ + IDP + Sorbitol 6-phosphate  (cytosol)

19. dATP:D-hexose 6-phosphotransferase, EC 2.7.1.1, 2.7.1.2
   dATP + Sorbitol → H+ + dADP + Sorbitol 6-phosphate  (cytosol)

20. ITP:D-glucose 6-phosphotransferase, EC 2.7.1.1, 2.7.1.2
   ITP + ALPHA-D-GLUCOSE → H+ + IDP + 6-O-phosphonato-alpha-D-glucopyranose  (cytosol)

21. ITP:D-glucose 6-phosphotransferase, EC 2.7.1.1, 2.7.1.2
   beta-D-Glucose + ITP → H+ + IDP + beta-D-Glucose 6-phosphate  (cytosol)

22. ATP:D-fructose 6-phosphotransferase, EC 2.7.1.4
   ATP + D-Fructose → H+ + ADP + 6-O-phosphonato-beta-D-fructofuranose  (cytosol)

23. ITP:D-fructose 6-phosphotransferase, EC 2.7.1.1, 2.7.1.2
   ITP + D-Fructose → H+ + IDP + 6-O-phosphonato-beta-D-fructofuranose  (cytosol)

24. dATP:D-glucose 6-phosphotransferase, EC 2.7.1.1, 2.7.1.2
   dATP + ALPHA-D-GLUCOSE → H+ + dADP + 6-O-phosphonato-alpha-D-glucopyranose  (cytosol)

25. dATP:D-glucose 6-phosphotransferase, EC 2.7.1.1, 2.7.1.2
   beta-D-Glucose + dATP → H+ + dADP + beta-D-Glucose 6-phosphate  (cytosol)

26. dATP:D-fructose 6-phosphotransferase, EC 2.7.1.1, 2.7.1.2
   D-Fructose + dATP → H+ + dADP + 6-O-phosphonato-beta-D-fructofuranose  (cytosol)

27. ATP:D-mannose 6-phosphotransferase, EC 2.7.1.1, 2.7.1.2
   ATP + ALPHA-D-MANNOSE → H+ + ADP + D-mannose-6-phosphate  (cytosol)

28. ATP:D-mannose 6-phosphotransferase, EC 2.7.1.1, 2.7.1.2
   ATP + beta-D-Mannose → H+ + ADP + D-mannose-6-phosphate  (cytosol)

29. ITP:D-mannose 6-phosphotransferase, EC 2.7.1.1, 2.7.1.2
   ITP + ALPHA-D-MANNOSE → H+ + IDP + D-mannose-6-phosphate  (cytosol)

30. ITP:D-mannose 6-phosphotransferase, EC 2.7.1.1, 2.7.1.2
   ITP + beta-D-Mannose → H+ + IDP + D-mannose-6-phosphate  (cytosol)

31. dATP:D-mannose 6-phosphotransferase, EC 2.7.1.1, 2.7.1.2
   dATP + ALPHA-D-MANNOSE → H+ + D-mannose-6-phosphate + dADP  (cytosol)

32. dATP:D-mannose 6-phosphotransferase, EC 2.7.1.1, 2.7.1.2
   dATP + beta-D-Mannose → H+ + D-mannose-6-phosphate + dADP  (cytosol)

33. ATP:alpha-D-glucose 6-phosphotransferase, EC 2.7.1.1, 2.7.1.2
   ATP + ALPHA-D-GLUCOSE → H+ + ADP + 6-O-phosphonato-alpha-D-glucopyranose  (cytosol)

34. ATP:D-glucosamine 6-phosphotransferase, EC 2.7.1.1, 2.7.1.2
   ATP + beta-D-Glucosamine → H+ + ADP + D-Glucosamine phosphate  (cytosol)

35. ITP:D-glucosamine 6-phosphotransferase, EC 2.7.1.1, 2.7.1.2
   ITP + beta-D-Glucosamine → H+ + IDP + D-Glucosamine phosphate  (cytosol)

36. dATP:D-glucosamine 6-phosphotransferase, EC 2.7.1.1, 2.7.1.2
   dATP + beta-D-Glucosamine → H+ + D-Glucosamine phosphate + dADP  (cytosol)

37. ATP:D-fructose 6-phosphotransferase, EC 2.7.1.4
   ATP + FRUCTOSE → H+ + ADP + 6-O-phosphonato-beta-D-fructofuranose  (cytosol)